Purine and Pyrimidine Biosynthesis in Burkholderia gladioli
Subsystem of Burkholderia.gladioli_18_model (LanCong07/maize), a genome-scale metabolic model of Burkholderia gladioli. It holds 9 reactions and 3 genes.
The model file names no subsystems; reactions are grouped by the subsystem or pathway that their identifiers have in BiGG, VMH, KEGG or MetaCyc, so a group may be only a fragment of its pathway.

1. Aminoimidazole riboside kinase
   Aminoimidazole-riboside + ATP → ADP + 5-amino-1-(5-phospho-D-ribosyl)imidazole + 3 H+  (cytosol)

2. CTP synthase (glutamine), EC 6.3.4.2
   ATP + L-Glutamine + H2O + UTP → ADP + CTP + L-Glutamate + 2 H+ + Phosphate  (cytosol)
   Genes: bin1_SPAdes_re_assembly_contigs_fa_103

3. Dihydoorotic acid dehydrogenase (quinone8)
   (S)-Dihydroorotate + Ubiquinone-8 → Orotate + Ubiquinol-8  (cytosol)
   Genes: bin1_SPAdes_re_assembly_contigs_fa_19

4. Dihydroorotic acid (menaquinone-8)
   (S)-Dihydroorotate + Menaquinone 8 → Menaquinol 8 + Orotate  (cytosol)
   Genes: bin1_SPAdes_re_assembly_contigs_fa_19

5. Fumarate dependent DHORD, EC 1.3.98.1
   (S)-Dihydroorotate + Fumarate → Orotate + Succinate  (cytosol)
   Genes: bin1_SPAdes_re_assembly_contigs_fa_19

6. Glutamine phosphoribosyldiphosphate amidotransferase, EC 2.4.2.14
   L-Glutamine + H2O + 5-Phospho-alpha-D-ribose 1-diphosphate → L-Glutamate + Diphosphate + 5-Phospho-beta-D-ribosylamine  (cytosol)

7. Phosphoribosylglycinamide synthase, EC 6.3.4.13
   ATP + Glycine + 5-Phospho-beta-D-ribosylamine ⇌ ADP + N1-(5-Phospho-D-ribosyl)glycinamide + H+ + Phosphate  (cytosol)

8. GAR transformylase-T, EC 2.1.2.-
   ATP + Formate + N1-(5-Phospho-D-ribosyl)glycinamide → ADP + N2-Formyl-N1-(5-phospho-D-ribosyl)glycinamide + H+ + Phosphate  (cytosol)

9. Phosphoribosylformylglycinamidine synthase, EC 6.3.5.3
   ATP + N2-Formyl-N1-(5-phospho-D-ribosyl)glycinamide + L-Glutamine + H2O → ADP + 2-(Formamido)-N1-(5-phospho-D-ribosyl)acetamidine + L-Glutamate + 2 H+ + Phosphate  (cytosol)
   Genes: bin1_SPAdes_re_assembly_contigs_fa_113